Citric Acid Cycle in an organism or community that the file does not name
Subsystem of E. coli iJR904 (bioasp/meneco-pp), a genome-scale metabolic model of an organism or community that the file does not name. It holds 10 reactions.
The model file names no subsystems; reactions are grouped by the subsystem or pathway that their identifiers have in BiGG, VMH, KEGG or MetaCyc, so a group may be only a fragment of its pathway.

reaction | equation | compartment | EC | gene rule | PMID
Isocitrate dehydrogenase (NADP) | Isocitrate + NADP+ <-> CO2 + 2-Oxoglutarate + NADPH | cytosol | 1.1.1.42 | - | -
2-Oxogluterate dehydrogenase | 2-Oxoglutarate + CoA + NAD+ -> CO2 + Succinyl-CoA + NADH | cytosol | 1.2.1.52, 1.2.4.2, 1.8.1.4 | - | -
Succinyl-CoA synthetase (ADP-forming) | ATP C10H12N5O13P3 + CoA + Succinate <-> ADP C10H12N5O10P2 + Succinyl-CoA + Phosphate | cytosol | 6.2.1.5 | - | -
Malate dehydrogenase | mal-L + NAD+ <-> H+ + Oxaloacetate + NADH | cytosol | 1.1.1.299, 1.1.1.37 | - | -
Citrate synthase | Acetyl-CoA + H2O + Oxaloacetate -> H+ + Citrate + CoA | cytosol | 2.3.3.1, 2.3.3.16, 2.3.3.3 | - | -
Malate dehydrogenase (ubiquinone 8 as acceptor) | mal-L + Ubiquinone-8 -> Ubiquinol-8 + Oxaloacetate | cytosol | - | - | -
Fumarate reductase | Fumarate + Menaquinol 8 -> Succinate + Menaquinone 8 | cytosol | - | - | -
Malate dehydrogenase (menaquinone 8 as acceptor) | mal-L + Menaquinone 8 -> Menaquinol 8 + Oxaloacetate | cytosol | - | - | -
SUCD1i | FAD + Succinate -> FADH2 + Fumarate | cytosol | - | - | -
Fumarate reductase | 2-Demethylmenaquinol 8 + Fumarate -> Succinate + 2-Demethylmenaquinone 8 | cytosol | 1.3.99.1 | - | -